# Cardiolipin Biosynthesis CL(i-12:0/i-19:0/a-25:0/i-16:0)[rac] (SMP0470883)

Organism: Homo sapiens
Category: Metabolite Pathway / Metabolic

## Summary
Cardiolipin (CL) is an important component of the inner mitochondrial membrane where it constitutes about 20% of the total lipid composition. It is essential for the optimal function of numerous enzymes that are involved in mitochondrial energy metabolism (Wikipedia). Cardiolipin biosynthesis occurs mainly in the mitochondria, but there also exists an alternative synthesis route for CDP-diacylglycerol that takes place in the endoplasmic reticulum. This second route may supplement this pathway. All membrane-localized enzymes are coloured dark green in the image. First, dihydroxyacetone phosphate (or glycerone phosphate) from glycolysis is used by the cytosolic enzyme glycerol-3-phosphate dehydrogenase [NAD(+)] to synthesize sn-glycerol 3-phosphate. Second, the mitochondrial outer membrane enzyme glycerol-3-phosphate acyltransferase esterifies an acyl-group to the sn-1 position of sn-glycerol 3-phosphate to form 1-acyl-sn-glycerol 3-phosphate (lysophosphatidic acid or LPA). Third, the enzyme 1-acyl-sn-glycerol-3-phosphate acyltransferase converts LPA into phosphatidic acid (PA or 1,2-diacyl-sn-glycerol 3-phosphate) by esterifying an acyl-group to the sn-2 position of the glycerol backbone. PA is then transferred to the inner mitochondrial membrane to continue cardiolipin synthesis. Fourth, magnesium-dependent phosphatidate cytidylyltransferase catalyzes the conversion of PA into CDP-diacylglycerol. Fifth, CDP-diacylglycerol--glycerol-3-phosphate 3-phosphatidyltransferase synthesizes phosphatidylglycerophosphate (PGP). Sixth, phosphatidylglycerophosphatase and protein-tyrosine phosphatase dephosphorylates PGP to form phosphatidylglycerol (PG). Last, cardiolipin synthase catalyzes the synthesis of cardiolipin by transferring a phosphatidyl group from a second CDP-diacylglycerol to PG. It requires a divalent metal cation cofactor.

## References
PMID 16678169, PMID 21173190, PMID 22409430, PMID 16460752, PMID 24549054, PMID 7772607, PMID 14702039, PMID 17974005